# Metabolic pathways - Dietzia sp. JS16-p6b (part 3 of 7)
KEGG pathway diz01100
Organism: Dietzia sp. JS16-p6b (Prokaryotes > Bacteria > Actinomycetota > Dietzia)
The steps and any description are KEGG's general ones. This genome's genes are matched to them by orthology.

[Lipoic acid biosynthesis, plants and bacteria, octanoyl-ACP => dihydrolipoyl-E2/H (module M00881, complete in this genome)]
Step 4: [Glycine cleavage system H]-N6-octanoyl-L-lysine <=> Dihydrolipoylprotein. [Glycine cleavage system H]-N6-octanoyl-L-lysine + [Fe-S] cluster scaffold protein carrying a [4Fe-4S]2+ cluster + 2 S-Adenosyl-L-methionine + 2 Reduced [2Fe-2S] ferredoxin + 8 H+ <=> Dihydrolipoylprotein + [Fe-S] cluster scaffold protein + 2 Hydrogen sulfide + 4 Fe2+ + 2 L-Methionine + 2 5'-Deoxyadenosine + 2 Oxidized [2Fe-2S] ferredoxin (R12424, EC 2.8.1.8). Catalysed by lipoyl synthase: lipA.

[UDP-L-FucNAc biosynthesis, UDP-GlcNAc => UDP-L-FucNAc (module M00923, complete in this genome)]
Step 1: UDP-N-acetyl-alpha-D-glucosamine <=> UDP-2-acetamido-2,6-dideoxy-beta-L-arabino-hexos-4-ulose. UDP-N-acetyl-alpha-D-glucosamine <=> UDP-2-acetamido-2,6-dideoxy-beta-L-arabino-hexos-4-ulose + H2O (R09697, EC 4.2.1.115). Catalysed by UDP-N-acetylglucosamine 4,6-dehydratase: CT688_13270.
Step 2: UDP-2-acetamido-2,6-dideoxy-beta-L-arabino-hexos-4-ulose <=> UDP-2-acetamido-2,6-dideoxy-beta-L-lyxo-4-hexulose (R12553, EC 1.1.1.367). Catalysed by UDP-2-acetamido-2,6-beta-L-arabino-hexul-4-ose reductase: CT688_13275.
Step 3: UDP-2-acetamido-2,6-dideoxy-beta-L-lyxo-4-hexulose <=> UDP-2-acetamido-2,6-dideoxy-beta-L-talose. UDP-2-acetamido-2,6-dideoxy-beta-L-lyxo-4-hexulose + NADPH + H+ <=> UDP-2-acetamido-2,6-dideoxy-beta-L-talose + NADP+ (R12552, EC 1.1.1.367). Catalysed by UDP-2-acetamido-2,6-beta-L-arabino-hexul-4-ose reductase: CT688_13275.
Step 4: UDP-2-acetamido-2,6-dideoxy-beta-L-talose <=> UDP-N-acetyl-beta-L-fucosamine (R10676, EC 5.1.3.28). Catalysed by UDP-N-acetyl-L-fucosamine synthase: CT688_13280.

[Thiamine salvage pathway, HMP/HET => TMP (module M00899, complete in this genome)]
Step 1: 5-(2-Hydroxyethyl)-4-methylthiazole <=> 4-Methyl-5-(2-phosphooxyethyl)thiazole. ATP + 5-(2-Hydroxyethyl)-4-methylthiazole <=> ADP + 4-Methyl-5-(2-phosphooxyethyl)thiazole (R04448, EC 2.7.1.50). Catalysed by hydroxyethylthiazole kinase: CT688_15670.
Step 2: New starting compound: 4-Amino-5-hydroxymethyl-2-methylpyrimidine <=> 4-Amino-2-methyl-5-(phosphooxymethyl)pyrimidine. ATP + 4-Amino-5-hydroxymethyl-2-methylpyrimidine <=> ADP + 4-Amino-2-methyl-5-(phosphooxymethyl)pyrimidine (R03471, EC 2.7.1.49). Catalysed by hydroxymethylpyrimidine/phosphomethylpyrimidine kinase: thiD (CT688_07230).
Step 3: 4-Amino-2-methyl-5-(phosphooxymethyl)pyrimidine <=> 4-Amino-5-hydroxymethyl-2-methylpyrimidine diphosphate. ATP + 4-Amino-2-methyl-5-(phosphooxymethyl)pyrimidine <=> ADP + 4-Amino-5-hydroxymethyl-2-methylpyrimidine diphosphate (R04509, EC 2.7.4.7). Catalysed by hydroxymethylpyrimidine/phosphomethylpyrimidine kinase: thiD.
Step 4: 4-Amino-5-hydroxymethyl-2-methylpyrimidine diphosphate + 4-Methyl-5-(2-phosphooxyethyl)thiazole <=> Thiamin monophosphate. 4-Amino-5-hydroxymethyl-2-methylpyrimidine diphosphate + 4-Methyl-5-(2-phosphooxyethyl)thiazole <=> Diphosphate + Thiamin monophosphate (R03223, EC 2.5.1.3). Catalysed by thiamine-phosphate pyrophosphorylase: CT688_14075, thiE (CT688_15675).

[Serine biosynthesis, glycerate-3P => serine (module M00020, complete in this genome)]
Step 1: 3-Phospho-D-glycerate <=> 3-Phosphonooxypyruvate. 3-Phospho-D-glycerate + NAD+ <=> 3-Phosphonooxypyruvate + NADH + H+ (R01513, EC 1.1.1.95). Catalysed by D-3-phosphoglycerate dehydrogenase / 2-oxoglutarate reductase: CT688_09410.
Step 2: 3-Phosphonooxypyruvate <=> O-Phospho-L-serine. O-Phospho-L-serine + 2-Oxoglutarate <=> 3-Phosphonooxypyruvate + L-Glutamate (R04173, EC 2.6.1.52). Catalysed by phosphoserine aminotransferase: CT688_04005.
Step 3: O-Phospho-L-serine <=> L-Serine. O-Phospho-L-serine + H2O <=> L-Serine + Orthophosphate (R00582, EC 3.1.3.3). Catalysed by phosphoserine phosphatase: serB (CT688_04995).

[C10-C20 isoprenoid biosynthesis, bacteria (module M00364, complete in this genome)]
Step 1: Dimethylallyl diphosphate + Isopentenyl diphosphate <=> Geranyl diphosphate. Dimethylallyl diphosphate + Isopentenyl diphosphate <=> Diphosphate + Geranyl diphosphate (R01658, EC 2.5.1.1). Catalysed by geranylgeranyl diphosphate synthase, type I: CT688_06385; geranylgeranyl diphosphate synthase, type II: CT688_12335.
Step 2: Geranyl diphosphate + Isopentenyl diphosphate <=> trans,trans-Farnesyl diphosphate. Geranyl diphosphate + Isopentenyl diphosphate <=> Diphosphate + trans,trans-Farnesyl diphosphate (R02003, EC 2.5.1.10). Catalysed by geranylgeranyl diphosphate synthase, type I: CT688_06385; geranylgeranyl diphosphate synthase, type II: CT688_12335.
Step 3: trans,trans-Farnesyl diphosphate + Isopentenyl diphosphate <=> Geranylgeranyl diphosphate. trans,trans-Farnesyl diphosphate + Isopentenyl diphosphate <=> Diphosphate + Geranylgeranyl diphosphate (R02061, EC 2.5.1.29). Catalysed by geranylgeranyl diphosphate synthase, type I: CT688_06385; geranylgeranyl diphosphate synthase, type II: CT688_12335.

[Proline biosynthesis, glutamate => proline (module M00015, complete in this genome)]
Step 1: L-Glutamate <=> L-Glutamyl 5-phosphate. ATP + L-Glutamate <=> ADP + L-Glutamyl 5-phosphate (R00239, EC 2.7.2.11). Catalysed by glutamate 5-kinase: CT688_05580.
Step 2: L-Glutamyl 5-phosphate <=> L-Glutamate 5-semialdehyde. L-Glutamate 5-semialdehyde + Orthophosphate + NADP+ <=> L-Glutamyl 5-phosphate + NADPH + H+ (R03313, EC 1.2.1.41). Catalysed by glutamate-5-semialdehyde dehydrogenase: CT688_05665.
Step 3: L-Glutamate 5-semialdehyde <=> (S)-1-Pyrroline-5-carboxylate. L-Glutamate 5-semialdehyde <=> (S)-1-Pyrroline-5-carboxylate + H2O (R03314). Non-enzymatic.
Step 4: (S)-1-Pyrroline-5-carboxylate <=> L-Proline. L-Proline + NADP+ <=> (S)-1-Pyrroline-5-carboxylate + NADPH + H+ (R01251, EC 1.5.1.2). Catalysed by pyrroline-5-carboxylate reductase: proC (CT688_13665).

[Acylglycerol degradation (module M00098, complete in this genome)]
Step 1: Triacylglycerol <=> 1,2-Diacyl-sn-glycerol. Triacylglycerol + H2O <=> 1,2-Diacyl-sn-glycerol + Fatty acid (R02250, EC 3.1.1.3). Catalysed by triacylglycerol lipase: CT688_13775, CT688_14800, CT688_14805.
Step 2: 1,2-Diacyl-sn-glycerol <=> 1-Acylglycerol. 1,2-Diacyl-sn-glycerol + H2O <=> 1-Acylglycerol + Fatty acid (R02687, EC 3.1.1.3). Catalysed by triacylglycerol lipase: CT688_13775, CT688_14800, CT688_14805.
Step 3: 1-Acylglycerol <=> Glycerol. 1-Acylglycerol + H2O <=> Glycerol + Fatty acid (R01351, EC 3.1.1.23). Catalysed by acylglycerol lipase: CT688_03580.

[Propanoyl-CoA metabolism, propanoyl-CoA => succinyl-CoA (module M00741, complete in this genome)]
Step 1: Propanoyl-CoA <=> (S)-Methylmalonyl-CoA. ATP + Propanoyl-CoA + HCO3- <=> ADP + Orthophosphate + (S)-Methylmalonyl-CoA (R01859, EC 6.4.1.3). Catalysed by acetyl-CoA/propionyl-CoA/long-chain acyl-CoA carboxylase, biotin carboxylase, biotin carboxyl carrier protein: CT688_04470; acetyl-CoA/propionyl-CoA carboxylase carboxyl transferase subunit: CT688_06000; propionyl-CoA/long-chain acyl-CoA carboxylase carboxyl transferase subunit: CT688_04485; acyl-CoA carboxylase epsilon subunit: CT688_04480.
Step 2: (S)-Methylmalonyl-CoA <=> (R)-Methylmalonyl-CoA. (R)-Methylmalonyl-CoA <=> (S)-Methylmalonyl-CoA (R02765, EC 5.1.99.1). Catalysed by methylmalonyl-CoA/ethylmalonyl-CoA epimerase: mce (CT688_09580).
Step 3: (R)-Methylmalonyl-CoA <=> Succinyl-CoA (R00833, EC 5.4.99.2). Catalysed by methylmalonyl-CoA mutase: CT688_08035, CT688_08040.

[Pyruvate oxidation, pyruvate => acetyl-CoA (module M00307, complete in this genome)]
Step 1: Pyruvate + Thiamin diphosphate => 2-(alpha-Hydroxyethyl)thiamine diphosphate. Pyruvate + Thiamin diphosphate <=> 2-(alpha-Hydroxyethyl)thiamine diphosphate + CO2 (R00014, EC 1.2.4.1, 2.2.1.6). Catalysed by pyruvate dehydrogenase E1 component: CT688_00825, aceE (CT688_06020); acetolactate synthase I/II/III large subunit: CT688_09440; acetolactate synthase I/III small subunit: CT688_09435.
Step 2: 2-(alpha-Hydroxyethyl)thiamine diphosphate + Enzyme N6-(lipoyl)lysine <=> [Dihydrolipoyllysine-residue acetyltransferase] S-acetyldihydrolipoyllysine + Thiamin diphosphate (R03270, EC 1.2.4.1). Catalysed by pyruvate dehydrogenase E1 component: CT688_00825, aceE.
Step 3: [Dihydrolipoyllysine-residue acetyltransferase] S-acetyldihydrolipoyllysine => Acetyl-CoA + Enzyme N6-(dihydrolipoyl)lysine. Acetyl-CoA + Enzyme N6-(dihydrolipoyl)lysine <=> CoA + [Dihydrolipoyllysine-residue acetyltransferase] S-acetyldihydrolipoyllysine (R02569, EC 2.3.1.12). Catalysed by pyruvate dehydrogenase E2 component (dihydrolipoyllysine-residue acetyltransferase): sucB (CT688_06205).
- Alternative to steps 1-3: Pyruvate <=> Acetyl-CoA. Pyruvate + CoA + NAD+ <=> Acetyl-CoA + CO2 + NADH + H+ (R00209, EC 1.2.1.104). Catalysed by pyruvate dehydrogenase E1 component: CT688_00825, aceE; dihydrolipoyl dehydrogenase: lpdA; pyruvate dehydrogenase E2 component (dihydrolipoyllysine-residue acetyltransferase): sucB. Alternatively: 2 Reduced ferredoxin + Acetyl-CoA + CO2 + 2 H+ <=> 2 Oxidized ferredoxin + Pyruvate + CoA (R01196, EC 1.2.7.11). Catalysed by 2-oxoglutarate/2-oxoacid ferredoxin oxidoreductase subunit beta: CT688_02575.
Step 4: Enzyme N6-(dihydrolipoyl)lysine <=> Enzyme N6-(lipoyl)lysine. Reaction R07618 (lpdA), as in step 6 of module M00009.

[Arginine biosynthesis, ornithine => arginine (module M00844, complete in this genome)]
Step 1: Carbamoyl phosphate + L-Ornithine <=> L-Citrulline. Carbamoyl phosphate + L-Ornithine <=> Orthophosphate + L-Citrulline (R01398, EC 2.1.3.3). Catalysed by ornithine carbamoyltransferase: argF (CT688_07260).
Step 2: L-Citrulline + L-Aspartate <=> N-(L-Arginino)succinate. ATP + L-Citrulline + L-Aspartate <=> AMP + Diphosphate + N-(L-Arginino)succinate (R01954, EC 6.3.4.5). Catalysed by argininosuccinate synthase: CT688_07270.
Step 3: N-(L-Arginino)succinate <=> L-Arginine + Fumarate. N-(L-Arginino)succinate <=> Fumarate + L-Arginine (R01086, EC 4.3.2.1). Catalysed by argininosuccinate lyase: argH (CT688_07275).

[GDP-Man biosynthesis, Fru-6P => GDP-Man (module M01000, complete in this genome)]
Step 1: D-Fructose 6-phosphate <=> D-Mannose 6-phosphate. D-Mannose 6-phosphate <=> D-Fructose 6-phosphate (R00772, EC 5.3.1.8). Catalysed by mannose-6-phosphate isomerase: manA (CT688_04570).
Step 2: D-Mannose 6-phosphate <=> D-Mannose 1-phosphate (R01818, EC 5.4.2.8). Catalysed by phosphomannomutase: CT688_04425, CT688_04560.
Step 3: D-Mannose 1-phosphate <=> GDP-mannose. GTP + D-Mannose 1-phosphate <=> Diphosphate + GDP-mannose (R00885, EC 2.7.7.13). Catalysed by mannose-1-phosphate guanylyltransferase: CT688_04530.

[Cysteine biosynthesis, serine => cysteine (module M00021, complete in this genome)]
Step 1: L-Serine <=> O-Acetyl-L-serine. L-Serine + Acetyl-CoA <=> O-Acetyl-L-serine + CoA (R00586, EC 2.3.1.30). Catalysed by serine O-acetyltransferase: cysE (CT688_01080), CT688_15480.
Step 2: O-Acetyl-L-serine + Hydrogen sulfide <=> L-Cysteine. O-Acetyl-L-serine + Hydrogen sulfide <=> L-Cysteine + Acetate (R00897, EC 2.5.1.47). Catalysed by cysteine synthase: cysK (CT688_01085).

[UDP-Galf biosynthesis, UDP-Glc => UDP-Galf (module M01004, complete in this genome)]
Step 1: UDP-glucose <=> UDP-alpha-D-galactose (R00291, EC 5.1.3.2). Catalysed by UDP-glucose 4-epimerase: CT688_04235, galE (CT688_07540), CT688_13650.
Step 2: UDP-alpha-D-galactose <=> UDP-alpha-D-galactofuranose (R00505, EC 5.4.99.9). Catalysed by UDP-galactopyranose mutase: glf (CT688_01410).

[Reductive citrate cycle (Arnon-Buchanan cycle) (module M00173, partly present)]
Step 1: Acetyl-CoA <=> Pyruvate. Reaction R01196 (CT688_02575), as in the alternative to steps 1-3 of module M00307.
Step 2: Pyruvate <=> Phosphoenolpyruvate. ATP + Pyruvate + H2O <=> AMP + Phosphoenolpyruvate + Orthophosphate (R00199, EC 2.7.9.2). Catalysed by pyruvate, water dikinase: CT688_14555.
Step 3: Phosphoenolpyruvate <=> Oxaloacetate. Orthophosphate + Oxaloacetate <=> H2O + Phosphoenolpyruvate + CO2 (R00345, EC 4.1.1.31). Catalysed by phosphoenolpyruvate carboxylase: CT688_00435.
- Alternative to steps 2-3: Pyruvate <=> Oxaloacetate. ATP + Pyruvate + HCO3- <=> ADP + Orthophosphate + Oxaloacetate (R00344, EC 6.4.1.1). Catalysed by pyruvate carboxylase: CT688_01875.
Step 4: Oxaloacetate <=> (S)-Malate. Reaction R00342 (CT688_05535), as in step 10 of module M00009.
Step 5: (S)-Malate <=> Fumarate. Reaction R01082 (CT688_09985, aspA), as in step 9 of module M00009.
Step 6: Fumarate <=> Succinate. Reaction R02164 (CT688_04370, sdhA, CT688_04365, CT688_09210, sdhC, CT688_09200, CT688_04375), as in step 8 of module M00009.
Step 7: Succinate <=> Succinyl-CoA. Reaction R00405 (CT688_11455, CT688_11460), as in step 7 of module M00009.
Step 8: Succinyl-CoA <=> 2-Oxoglutarate. Reaction R01197 (CT688_02575), as in the alternative to steps 4-5 of module M00009.
Step 9: 2-Oxoglutarate <=> Isocitrate. Reaction R00267 (CT688_10100), as in step 3 of module M00009.
Step 10: Isocitrate <=> cis-Aconitate. Reaction R01900 (acnA), as in step 2 of module M00009.
Step 11: cis-Aconitate <=> Citrate. Reaction R01325 (acnA), as in step 2 of module M00009.
Step 12: Citrate <=> (3S)-Citryl-CoA. Reaction R01322. No gene is listed for this step.
Step 13: (3S)-Citryl-CoA <=> Oxaloacetate + Acetyl-CoA. Reaction R00354. No gene is listed for this step.

[De novo purine biosynthesis, PRPP + glutamine => IMP (module M00048, partly present)]
Step 1: 5-Phospho-alpha-D-ribose 1-diphosphate + L-Glutamine <=> 5-Phosphoribosylamine. 5-Phosphoribosylamine + Diphosphate + L-Glutamate <=> L-Glutamine + 5-Phospho-alpha-D-ribose 1-diphosphate + H2O (R01072, EC 2.4.2.14). Catalysed by amidophosphoribosyltransferase: CT688_03660.
Step 2: 5-Phosphoribosylamine <=> 5'-Phosphoribosylglycinamide. Reaction R04144. No gene is listed for this step.
Step 3: 5'-Phosphoribosylglycinamide <=> 5'-Phosphoribosyl-N-formylglycinamide. 10-Formyltetrahydrofolate + 5'-Phosphoribosylglycinamide <=> Tetrahydrofolate + 5'-Phosphoribosyl-N-formylglycinamide (R04325, EC 2.1.2.2). Catalysed by phosphoribosylglycinamide formyltransferase 1: CT688_11445. Alternatively: Formate + ATP + 5'-Phosphoribosylglycinamide <=> ADP + Orthophosphate + 5'-Phosphoribosyl-N-formylglycinamide (R06974, EC 6.3.1.21). Catalysed by phosphoribosylglycinamide formyltransferase 2: CT688_14215.
Step 4: 5'-Phosphoribosyl-N-formylglycinamide <=> 2-(Formamido)-N1-(5'-phosphoribosyl)acetamidine. ATP + 5'-Phosphoribosyl-N-formylglycinamide + L-Glutamine + H2O <=> ADP + Orthophosphate + 2-(Formamido)-N1-(5'-phosphoribosyl)acetamidine + L-Glutamate (R04463, EC 6.3.5.3). Catalysed by phosphoribosylformylglycinamidine synthase subunit PurS: CT688_03615; phosphoribosylformylglycinamidine synthase subunit PurQ / glutaminase: CT688_03620; phosphoribosylformylglycinamidine synthase subunit PurL: CT688_03635.
Step 5: 2-(Formamido)-N1-(5'-phosphoribosyl)acetamidine <=> Aminoimidazole ribotide. ATP + 2-(Formamido)-N1-(5'-phosphoribosyl)acetamidine <=> ADP + Orthophosphate + Aminoimidazole ribotide (R04208, EC 6.3.3.1). Catalysed by phosphoribosylformylglycinamidine cyclo-ligase: CT688_03665.
Step 6: Aminoimidazole ribotide <=> 5-Carboxyamino-1-(5-phospho-D-ribosyl)imidazole. ATP + Aminoimidazole ribotide + HCO3- <=> ADP + Orthophosphate + 5-Carboxyamino-1-(5-phospho-D-ribosyl)imidazole (R07404, EC 6.3.4.18). Catalysed by 5-(carboxyamino)imidazole ribonucleotide synthase: CT688_04500.
Step 7: 5-Carboxyamino-1-(5-phospho-D-ribosyl)imidazole <=> 1-(5-Phospho-D-ribosyl)-5-amino-4-imidazolecarboxylate (R07405, EC 5.4.99.18). Catalysed by 5-(carboxyamino)imidazole ribonucleotide mutase: purE (CT688_04505).
Step 8: 1-(5-Phospho-D-ribosyl)-5-amino-4-imidazolecarboxylate <=> 1-(5'-Phosphoribosyl)-5-amino-4-(N-succinocarboxamide)-imidazole. ATP + 1-(5-Phospho-D-ribosyl)-5-amino-4-imidazolecarboxylate + L-Aspartate <=> ADP + Orthophosphate + 1-(5'-Phosphoribosyl)-5-amino-4-(N-succinocarboxamide)-imidazole (R04591, EC 6.3.2.6). Catalysed by phosphoribosylaminoimidazole-succinocarboxamide synthase: CT688_03585.
Step 9: 1-(5'-Phosphoribosyl)-5-amino-4-(N-succinocarboxamide)-imidazole <=> 1-(5'-Phosphoribosyl)-5-amino-4-imidazolecarboxamide. 1-(5'-Phosphoribosyl)-5-amino-4-(N-succinocarboxamide)-imidazole <=> Fumarate + 1-(5'-Phosphoribosyl)-5-amino-4-imidazolecarboxamide (R04559, EC 4.3.2.2). Catalysed by adenylosuccinate lyase: CT688_03560.
Step 10: 1-(5'-Phosphoribosyl)-5-amino-4-imidazolecarboxamide <=> 1-(5'-Phosphoribosyl)-5-formamido-4-imidazolecarboxamide. 10-Formyltetrahydrofolate + 1-(5'-Phosphoribosyl)-5-amino-4-imidazolecarboxamide <=> Tetrahydrofolate + 1-(5'-Phosphoribosyl)-5-formamido-4-imidazolecarboxamide (R04560, EC 2.1.2.3). Catalysed by phosphoribosylaminoimidazolecarboxamide formyltransferase / IMP cyclohydrolase: purH (CT688_11440).
Step 11: 1-(5'-Phosphoribosyl)-5-formamido-4-imidazolecarboxamide <=> IMP. IMP + H2O <=> 1-(5'-Phosphoribosyl)-5-formamido-4-imidazolecarboxamide (R01127, EC 3.5.4.10). Catalysed by phosphoribosylaminoimidazolecarboxamide formyltransferase / IMP cyclohydrolase: purH.

[Cobalamin biosynthesis, aerobic, uroporphyrinogen III => precorrin 2 => cobyrinate a,c-diamide (module M00925, partly present)]
Step 1: Uroporphyrinogen III <=> Precorrin 2. Reaction R03194 (CT688_00600, cobA, CT688_13615), as in step 6 of module M00846.
Step 2: Precorrin 2 <=> Precorrin 3A. S-Adenosyl-L-methionine + Precorrin 2 <=> S-Adenosyl-L-homocysteine + Precorrin 3A + H+ (R03948, EC 2.1.1.130). Catalysed by precorrin-2 C20-methyltransferase / precorrin-3B C17-methyltransferase: CT688_01005.
Step 3: Precorrin 3A <=> Precorrin 3B. Precorrin 3A + Oxygen + NADH + H+ <=> Precorrin 3B + NAD+ + H2O (R05217, EC 1.14.13.83). Catalysed by precorrin-3B synthase: CT688_01015, CT688_07820.
Step 4: Precorrin 3B <=> Precorrin 4. S-Adenosyl-L-methionine + Precorrin 3B <=> S-Adenosyl-L-homocysteine + Precorrin 4 (R05180, EC 2.1.1.131). Catalysed by precorrin-2 C20-methyltransferase / precorrin-3B C17-methyltransferase: CT688_01005.
Step 5: Precorrin 4 <=> Precorrin 5. S-Adenosyl-L-methionine + Precorrin 4 <=> S-Adenosyl-L-homocysteine + Precorrin 5 (R05181, EC 2.1.1.133). Catalysed by precorrin-4/cobalt-precorrin-4 C11-methyltransferase: CT688_00800.
Step 6: Precorrin 5 <=> Precorrin 6X. Precorrin 6X + Acetate + S-Adenosyl-L-homocysteine <=> Precorrin 5 + S-Adenosyl-L-methionine + H2O (R05219, EC 2.1.1.152). Catalysed by precorrin-6A synthase: CT688_01025.
Step 7: Precorrin 6X <=> Precorrin 6Y. Precorrin 6Y + NADP+ <=> Precorrin 6X + NADPH + H+ (R05150, EC 1.3.1.54). Catalysed by precorrin-6A/cobalt-precorrin-6A reductase: CT688_00745.
Step 8: Precorrin 6Y <=> Precorrin 8X. 2 S-Adenosyl-L-methionine + Precorrin 6Y <=> 2 S-Adenosyl-L-homocysteine + Precorrin 8X + CO2 (R05149, EC 2.1.1.132). Catalysed by precorrin-6B C5,15-methyltransferase / cobalt-precorrin-6B C5,C15-methyltransferase: CT688_00795.
Step 9: Precorrin 8X <=> Hydrogenobyrinate (R05177, EC 5.4.99.61). Catalysed by precorrin-8X/cobalt-precorrin-8 methylmutase: CT688_01010.
Step 10: Hydrogenobyrinate <=> Hydrogenobyrinate a,c diamide. Hydrogenobyrinate + 2 L-Glutamine + 2 ATP + 2 H2O <=> Hydrogenobyrinate a,c diamide + 2 Orthophosphate + 2 L-Glutamate + 2 ADP (R05224, EC 6.3.5.9). Catalysed by cobyrinic acid a,c-diamide synthase: CT688_00780.
Step 11: Hydrogenobyrinate a,c diamide <=> Cob(II)yrinate a,c diamide. Hydrogenobyrinate a,c diamide + Cobalt ion + ATP + H2O <=> Cob(II)yrinate a,c diamide + Orthophosphate + ADP + H+ (R05227, EC 6.6.1.2). Catalysed by cobaltochelatase CobN: CT688_01020.

[Histidine biosynthesis, PRPP => histidine (module M00026, partly present)]
Step 1: 5-Phospho-alpha-D-ribose 1-diphosphate <=> 1-(5-Phospho-D-ribosyl)-ATP. 1-(5-Phospho-D-ribosyl)-ATP + Diphosphate <=> ATP + 5-Phospho-alpha-D-ribose 1-diphosphate (R01071, EC 2.4.2.17). Catalysed by ATP phosphoribosyltransferase: CT688_07910.
Step 2: 1-(5-Phospho-D-ribosyl)-ATP <=> Phosphoribosyl-AMP. 1-(5-Phospho-D-ribosyl)-ATP + H2O <=> Phosphoribosyl-AMP + Diphosphate (R04035, EC 3.6.1.31). Catalysed by phosphoribosyl-ATP pyrophosphohydrolase: CT688_07915.
Step 3: Phosphoribosyl-AMP <=> 5-(5-Phospho-D-ribosylaminoformimino)-1-(5-phosphoribosyl)-imidazole-4-carboxamide. Phosphoribosyl-AMP + H2O <=> 5-(5-Phospho-D-ribosylaminoformimino)-1-(5-phosphoribosyl)-imidazole-4-carboxamide (R04037, EC 3.5.4.19). Catalysed by phosphoribosyl-AMP cyclohydrolase: CT688_06880.
Step 4: 5-(5-Phospho-D-ribosylaminoformimino)-1-(5-phosphoribosyl)-imidazole-4-carboxamide <=> N-(5'-Phospho-D-1'-ribulosylformimino)-5-amino-1-(5''-phospho-D-ribosyl)-4-imidazolecarboxamide (R04640, EC 5.3.1.16). Catalysed by phosphoribosyl isomerase A: CT688_06865.
Step 5: N-(5'-Phospho-D-1'-ribulosylformimino)-5-amino-1-(5''-phospho-D-ribosyl)-4-imidazolecarboxamide <=> D-erythro-1-(Imidazol-4-yl)glycerol 3-phosphate. N-(5'-Phospho-D-1'-ribulosylformimino)-5-amino-1-(5''-phospho-D-ribosyl)-4-imidazolecarboxamide + L-Glutamine <=> D-erythro-1-(Imidazol-4-yl)glycerol 3-phosphate + 1-(5'-Phosphoribosyl)-5-amino-4-imidazolecarboxamide + L-Glutamate (R04558, EC 4.3.2.10). Catalysed by imidazole glycerol-phosphate synthase subunit HisF: CT688_06875; imidazole glycerol-phosphate synthase subunit HisH: CT688_06855.
Step 6: D-erythro-1-(Imidazol-4-yl)glycerol 3-phosphate <=> 3-(Imidazol-4-yl)-2-oxopropyl phosphate. D-erythro-1-(Imidazol-4-yl)glycerol 3-phosphate <=> 3-(Imidazol-4-yl)-2-oxopropyl phosphate + H2O (R03457, EC 4.2.1.19). Catalysed by imidazoleglycerol-phosphate dehydratase: CT688_06845.
Step 7: 3-(Imidazol-4-yl)-2-oxopropyl phosphate <=> L-Histidinol phosphate. L-Histidinol phosphate + 2-Oxoglutarate <=> 3-(Imidazol-4-yl)-2-oxopropyl phosphate + L-Glutamate (R03243, EC 2.6.1.9). Catalysed by histidinol-phosphate aminotransferase: CT688_01630, CT688_06065, CT688_06840.
Step 8: L-Histidinol phosphate <=> L-Histidinol. Reaction R03013. No gene is listed for this step.
Step 9: L-Histidinol <=> L-Histidinal. L-Histidinol + NAD+ <=> L-Histidinal + NADH + H+ (R03012, EC 1.1.1.23). Catalysed by histidinol dehydrogenase: hisD (CT688_06835).
Step 10: L-Histidinal <=> L-Histidine. L-Histidinal + H2O + NAD+ <=> L-Histidine + NADH + H+ (R01163, EC 1.1.1.23). Catalysed by histidinol dehydrogenase: hisD.

[Catechol meta-cleavage, catechol => acetyl-CoA / 4-methylcatechol => propanoyl-CoA (module M00569, partly present)]
Step 1: Catechol <=> 2-Hydroxymuconate semialdehyde. Reaction R00816. No gene is listed for this step.
Step 2: 2-Hydroxymuconate semialdehyde <=> 2-Hydroxymuconate. 2-Hydroxymuconate semialdehyde + NAD+ + H2O <=> 2-Hydroxymuconate + NADH + H+ (R02762, EC 1.2.1.85). Catalysed by aminomuconate-semialdehyde/2-hydroxymuconate-6-semialdehyde dehydrogenase: CT688_01910.
Step 3: 2-Hydroxymuconate <=> gamma-Oxalocrotonate (R03966, EC 5.3.2.6). Catalysed by 4-oxalocrotonate tautomerase: CT688_01895, CT688_06885.
Step 4: gamma-Oxalocrotonate <=> 2-Hydroxy-2,4-pentadienoate. gamma-Oxalocrotonate <=> 2-Hydroxy-2,4-pentadienoate + CO2 (R02602, EC 4.1.1.77). Catalysed by 2-oxo-3-hexenedioate decarboxylase: CT688_01890.
Step 5: 2-Hydroxy-2,4-pentadienoate <=> 4-Hydroxy-2-oxopentanoate. 2-Hydroxy-2,4-pentadienoate + H2O <=> 4-Hydroxy-2-oxopentanoate (R02601, EC 4.2.1.80). Catalysed by 2-keto-4-pentenoate hydratase: CT688_01885, CT688_03135.
Step 6: 4-Hydroxy-2-oxopentanoate <=> Pyruvate + Acetaldehyde. Acetaldehyde + Pyruvate <=> 4-Hydroxy-2-oxopentanoate (R00750, EC 4.1.3.39). Catalysed by 4-hydroxy 2-oxovalerate aldolase: dmpG (CT688_01915), dmpG (CT688_03155).
Step 7: Acetaldehyde <=> Acetyl-CoA. Acetaldehyde + CoA + NAD+ <=> Acetyl-CoA + NADH + H+ (R00228, EC 1.2.1.10). Catalysed by acetaldehyde dehydrogenase: CT688_01920, CT688_03150.
Step 8: New starting compound: 4-Methylcatechol <=> 2-Hydroxy-5-methyl-cis,cis-muconic semialdehyde. Reaction R05295. No gene is listed for this step.
Step 9: 2-Hydroxy-5-methyl-cis,cis-muconic semialdehyde <=> 2-Hydroxy-5-methyl-cis,cis-muconate. 2-Hydroxy-5-methyl-cis,cis-muconic semialdehyde + NAD+ + H2O <=> 2-Hydroxy-5-methyl-cis,cis-muconate + NADH + H+ (R05353, EC 1.2.1.85). Catalysed by aminomuconate-semialdehyde/2-hydroxymuconate-6-semialdehyde dehydrogenase: CT688_01910.
Step 10: 2-Hydroxy-5-methyl-cis,cis-muconate <=> 2-Oxo-5-methyl-cis-muconate (R05389, EC 5.3.2.6). Catalysed by 4-oxalocrotonate tautomerase: CT688_01895, CT688_06885.
Step 11: 2-Oxo-5-methyl-cis-muconate <=> 2-Hydroxy-cis-hex-2,4-dienoate. 2-Oxo-5-methyl-cis-muconate <=> 2-Hydroxy-cis-hex-2,4-dienoate + CO2 (R05374, EC 4.1.1.77). Catalysed by 2-oxo-3-hexenedioate decarboxylase: CT688_01890.
Step 12: 2-Hydroxy-cis-hex-2,4-dienoate <=> 4-Hydroxy-2-oxohexanoic acid. Reaction R05864. No gene is listed for this step.
Step 13: 4-Hydroxy-2-oxohexanoic acid <=> Pyruvate + Propanal. Reaction R05298. No gene is listed for this step.
Step 14: Propanal <=> Propanoyl-CoA. Reaction R09097. No gene is listed for this step.

[Riboflavin biosynthesis, plants and bacteria, GTP => riboflavin/FMN/FAD (module M00125, partly present)]
Step 1: GTP <=> 2,5-Diamino-6-(5-phospho-D-ribosylamino)pyrimidin-4(3H)-one. GTP + 4 H2O <=> Formate + 2,5-Diamino-6-(5-phospho-D-ribosylamino)pyrimidin-4(3H)-one + 2 Orthophosphate (R00425, EC 3.5.4.25). Catalysed by 3,4-dihydroxy 2-butanone 4-phosphate synthase / GTP cyclohydrolase II: CT688_08325.
Step 2: 2,5-Diamino-6-(5-phospho-D-ribosylamino)pyrimidin-4(3H)-one <=> 5-Amino-6-(5'-phosphoribosylamino)uracil. 2,5-Diamino-6-(5-phospho-D-ribosylamino)pyrimidin-4(3H)-one + H2O <=> 5-Amino-6-(5'-phosphoribosylamino)uracil + Ammonia (R03459, EC 3.5.4.26). Catalysed by diaminohydroxyphosphoribosylaminopyrimidine deaminase / 5-amino-6-(5-phosphoribosylamino)uracil reductase: ribD (CT688_08335).
Step 3: 5-Amino-6-(5'-phosphoribosylamino)uracil <=> 5-Amino-6-(5'-phospho-D-ribitylamino)uracil. 5-Amino-6-(5'-phospho-D-ribitylamino)uracil + NADP+ <=> 5-Amino-6-(5'-phosphoribosylamino)uracil + NADPH + H+ (R03458, EC 1.1.1.193). Catalysed by diaminohydroxyphosphoribosylaminopyrimidine deaminase / 5-amino-6-(5-phosphoribosylamino)uracil reductase: ribD.
Step 4: 5-Amino-6-(5'-phospho-D-ribitylamino)uracil <=> 5-Amino-6-(1-D-ribitylamino)uracil. Reaction R07280. No gene is listed for this step.
Step 5: New starting compound: D-Ribulose 5-phosphate <=> L-3,4-Dihydroxybutan-2-one 4-phosphate. D-Ribulose 5-phosphate <=> L-3,4-Dihydroxybutan-2-one 4-phosphate + Formate (R07281, EC 4.1.99.12). Catalysed by 3,4-dihydroxy 2-butanone 4-phosphate synthase / GTP cyclohydrolase II: CT688_08325.
Step 6: 5-Amino-6-(1-D-ribitylamino)uracil + L-3,4-Dihydroxybutan-2-one 4-phosphate <=> 6,7-Dimethyl-8-(D-ribityl)lumazine. 5-Amino-6-(1-D-ribitylamino)uracil + L-3,4-Dihydroxybutan-2-one 4-phosphate <=> 6,7-Dimethyl-8-(D-ribityl)lumazine + 2 H2O + Orthophosphate (R04457, EC 2.5.1.78). Catalysed by 6,7-dimethyl-8-ribityllumazine synthase: CT688_08320.
Step 7: 6,7-Dimethyl-8-(D-ribityl)lumazine <=> Riboflavin. 2 6,7-Dimethyl-8-(D-ribityl)lumazine <=> Riboflavin + 5-Amino-6-(1-D-ribitylamino)uracil (R00066, EC 2.5.1.9). Catalysed by riboflavin synthase: CT688_08330.
Step 8: Riboflavin <=> FMN. ATP + Riboflavin <=> ADP + FMN (R00549, EC 2.7.1.26). Catalysed by riboflavin kinase / FMN adenylyltransferase: CT688_08925.
Step 9: FMN <=> FAD. ATP + FMN <=> Diphosphate + FAD (R00161, EC 2.7.7.2). Catalysed by riboflavin kinase / FMN adenylyltransferase: CT688_08925.

[Menaquinone biosynthesis, chorismate (+ polyprenyl-PP) => menaquinol (module M00116, partly present)]
Step 1: Chorismate <=> Isochorismate (R01717, EC 5.4.4.2). Catalysed by isochorismate synthase: CT688_09385.
Step 2: Isochorismate <=> 2-Succinyl-5-enolpyruvyl-6-hydroxy-3-cyclohexene-1-carboxylate. Isochorismate + 2-Oxoglutarate <=> 2-Succinyl-5-enolpyruvyl-6-hydroxy-3-cyclohexene-1-carboxylate + CO2 (R08165, EC 2.2.1.9). Catalysed by 2-succinyl-5-enolpyruvyl-6-hydroxy-3-cyclohexene-1-carboxylate synthase: CT688_12395.
Step 3: 2-Succinyl-5-enolpyruvyl-6-hydroxy-3-cyclohexene-1-carboxylate <=> (1R,6R)-6-Hydroxy-2-succinylcyclohexa-2,4-diene-1-carboxylate. Reaction R08166. No gene is listed for this step.
Step 4: (1R,6R)-6-Hydroxy-2-succinylcyclohexa-2,4-diene-1-carboxylate <=> 2-Succinylbenzoate. 2-Succinylbenzoate + H2O <=> (1R,6R)-6-Hydroxy-2-succinylcyclohexa-2,4-diene-1-carboxylate (R04031, EC 4.2.1.113). Catalysed by o-succinylbenzoate synthase: CT688_12425.
Step 5: 2-Succinylbenzoate <=> 2-Succinylbenzoyl-CoA. ATP + 2-Succinylbenzoate + CoA <=> AMP + Diphosphate + 2-Succinylbenzoyl-CoA (R04030, EC 6.2.1.26). Catalysed by o-succinylbenzoate---CoA ligase: CT688_12435.
Step 6: 2-Succinylbenzoyl-CoA <=> 1,4-Dihydroxy-2-naphthoyl-CoA. 2-Succinylbenzoyl-CoA <=> 1,4-Dihydroxy-2-naphthoyl-CoA + H2O (R07263, EC 4.1.3.36). Catalysed by naphthoate synthase: CT688_12430.
Step 7: 1,4-Dihydroxy-2-naphthoyl-CoA <=> 1,4-Dihydroxy-2-naphthoate. 1,4-Dihydroxy-2-naphthoyl-CoA + H2O <=> 1,4-Dihydroxy-2-naphthoate + CoA (R07262, EC 3.1.2.28). Catalysed by 1,4-dihydroxy-2-naphthoyl-CoA hydrolase: CT688_07680, CT688_07765.
Step 8: 1,4-Dihydroxy-2-naphthoate + all-trans-Polyprenyl diphosphate <=> Demethylmenaquinol. all-trans-Polyprenyl diphosphate + 1,4-Dihydroxy-2-naphthoate <=> Demethylmenaquinol + Diphosphate + CO2 (R10757, EC 2.5.1.74). Catalysed by 1,4-dihydroxy-2-naphthoate polyprenyltransferase: CT688_12440.
Step 9: Demethylmenaquinol <=> Menaquinol. Demethylmenaquinol + S-Adenosyl-L-methionine <=> Menaquinol + S-Adenosyl-L-homocysteine (R09736, EC 2.1.1.163). Catalysed by demethylmenaquinone methyltransferase / 2-methoxy-6-polyprenyl-1,4-benzoquinol methylase: CT688_12380.

[Heme biosynthesis, plants and bacteria, glutamate => heme (module M00121, partly present)]
Step 1: L-Glutamate <=> L-Glutamyl-tRNA(Glu). tRNA(Glu) + L-Glutamate + ATP <=> L-Glutamyl-tRNA(Glu) + Diphosphate + AMP (R05578, EC 6.1.1.17). Catalysed by glutamyl-tRNA synthetase: CT688_01735, CT688_09380.
Step 2: L-Glutamyl-tRNA(Glu) <=> (S)-4-Amino-5-oxopentanoate. Reaction R04109 (CT688_13625), as in step 1 of module M00846.
Step 3: (S)-4-Amino-5-oxopentanoate <=> 5-Aminolevulinate. Reaction R02272 (hemL), as in step 2 of module M00846.
Step 4: 5-Aminolevulinate <=> Porphobilinogen. Reaction R00036 (CT688_13610), as in step 3 of module M00846.
Step 5: Porphobilinogen <=> Hydroxymethylbilane. Reaction R00084 (CT688_13620), as in step 4 of module M00846.
Step 6: Hydroxymethylbilane <=> Uroporphyrinogen III. Reaction R03165 (CT688_03910, CT688_13615), as in step 5 of module M00846.
Step 7: Uroporphyrinogen III <=> Coproporphyrinogen III. Uroporphyrinogen III <=> Coproporphyrinogen III + 4 CO2 (R03197, EC 4.1.1.37). Catalysed by uroporphyrinogen decarboxylase: CT688_08705.
Step 8: Coproporphyrinogen III <=> Protoporphyrinogen IX. Reaction R03220 or R06895. No gene is listed for this step.
Step 9: Protoporphyrinogen IX <=> Protoporphyrin. Protoporphyrinogen IX + 3 Oxygen <=> Protoporphyrin + 3 Hydrogen peroxide (R03222, EC 1.3.3.4). Catalysed by protoporphyrinogen/coproporphyrinogen III oxidase: CT688_08700.
Step 10: Protoporphyrin <=> Heme. Reaction R00310. No gene is listed for this step.

[Heme biosynthesis, bacteria, glutamyl-tRNA => coproporphyrin III => heme (module M00926, partly present)]
Step 1: L-Glutamyl-tRNA(Glu) <=> (S)-4-Amino-5-oxopentanoate. Reaction R04109 (CT688_13625), as in step 1 of module M00846.
Step 2: (S)-4-Amino-5-oxopentanoate <=> 5-Aminolevulinate. Reaction R02272 (hemL), as in step 2 of module M00846.
Step 3: 5-Aminolevulinate <=> Porphobilinogen. Reaction R00036 (CT688_13610), as in step 3 of module M00846.
Step 4: Porphobilinogen <=> Hydroxymethylbilane. Reaction R00084 (CT688_13620), as in step 4 of module M00846.
Step 5: Hydroxymethylbilane <=> Uroporphyrinogen III. Reaction R03165 (CT688_03910, CT688_13615), as in step 5 of module M00846.
Step 6: Uroporphyrinogen III <=> Coproporphyrinogen III. Reaction R03197 (CT688_08705), as in step 7 of module M00121.
Step 7: Coproporphyrinogen III <=> Coproporphyrin III. Coproporphyrinogen III + 3 Oxygen <=> Coproporphyrin III + 3 Hydrogen peroxide (R04178, EC 1.3.3.15). Catalysed by protoporphyrinogen/coproporphyrinogen III oxidase: CT688_08700.
Step 8: Coproporphyrin III <=> Fe-coproporphyrin III. Reaction R11329. No gene is listed for this step.
Step 9: Fe-coproporphyrin III <=> Heme. Fe-coproporphyrin III + 2 Hydrogen peroxide <=> Heme + 2 CO2 + 4 H2O (R11522, EC 1.3.98.5). Catalysed by hydrogen peroxide-dependent heme synthase: CT688_08695.

[Methionine biosynthesis, aspartate => homoserine => methionine (module M00017, partly present)]
Step 1: L-Aspartate <=> 4-Phospho-L-aspartate. Reaction R00480 (CT688_02000), as in step 1 of module M00016.
Step 2: 4-Phospho-L-aspartate <=> L-Aspartate 4-semialdehyde. Reaction R02291 (CT688_02010), as in step 2 of module M00016.
Step 3: L-Aspartate 4-semialdehyde <=> L-Homoserine. Reaction R01773 (CT688_09690), as in step 3 of module M00018. Alternatively: Reaction R01775 (CT688_09690), as in step 3 of module M00018.
Step 4: L-Homoserine <=> O-Succinyl-L-homoserine. Reaction R01777. No gene is listed for this step.
Step 5: O-Succinyl-L-homoserine <=> L-Cystathionine. Reaction R03260. No gene is listed for this step.
Step 6: From the product of step 3: L-Homoserine <=> O-Phospho-L-homoserine. Reaction R01771 (CT688_09680), as in step 4 of module M00018.
Step 7: O-Phospho-L-homoserine <=> L-Cystathionine. Reaction R13363. No gene is listed for this step.
Step 8: L-Cystathionine <=> L-Homocysteine. L-Cystathionine + H2O <=> L-Homocysteine + Ammonia + Pyruvate (R01286, EC 4.4.1.13). Catalysed by cysteine-S-conjugate beta-lyase: CT688_03885.
Step 9: L-Homocysteine <=> L-Methionine. 5-Methyltetrahydropteroyltri-L-glutamate + L-Homocysteine <=> Tetrahydropteroyltri-L-glutamate + L-Methionine (R04405, EC 2.1.1.14). Catalysed by 5-methyltetrahydropteroyltriglutamate--homocysteine methyltransferase: CT688_13860.
